# Valine, leucine and isoleucine degradation - Helicobacter pylori Puno135
KEGG pathway heu00280
Organism: Helicobacter pylori Puno135 (Prokaryotes > Bacteria > Campylobacterota > Helicobacter)
Derived from the reference map by orthology, which does not show that the pathway is active here.
Class: Metabolism > Amino acid metabolism

[Reactions]
  L-Leucine <=> 4-Methyl-2-oxopentanoate. L-Leucine + 2-Oxoglutarate <=> 4-Methyl-2-oxopentanoate + L-Glutamate (R01090, EC 2.6.1.42). Catalysed by branched-chain amino acid aminotransferase: HPPN135_07425.
  Acetyl-CoA <=> Acetoacetyl-CoA. 2 Acetyl-CoA <=> CoA + Acetoacetyl-CoA (R00238, EC 2.3.1.9). Catalysed by acetyl-CoA C-acetyltransferase: HPPN135_03400.
  Acetoacetate <=> Acetoacetyl-CoA. Succinyl-CoA + Acetoacetate <=> Succinate + Acetoacetyl-CoA (R00410, EC 2.8.3.5). Catalysed by 3-oxoacid CoA-transferase subunit A: HPPN135_03405; 3-oxoacid CoA-transferase subunit B: HPPN135_03410.
  L-Valine <=> 3-Methyl-2-oxobutanoic acid. L-Valine + 2-Oxoglutarate <=> 3-Methyl-2-oxobutanoic acid + L-Glutamate (R01214, EC 2.6.1.42). Catalysed by branched-chain amino acid aminotransferase: HPPN135_07425.
  L-Isoleucine <=> (S)-3-Methyl-2-oxopentanoic acid. L-Isoleucine + 2-Oxoglutarate <=> (S)-3-Methyl-2-oxopentanoic acid + L-Glutamate (R02199, EC 2.6.1.42). Catalysed by branched-chain amino acid aminotransferase: HPPN135_07425.
